# Nucleotide metabolism - Antarcticibacterium arcticum
KEGG pathway anp01232
Organism: Antarcticibacterium arcticum (Prokaryotes > Bacteria > Bacteroidota > Antarcticibacterium)
Derived from the reference map by orthology, which does not show that the pathway is active here.
Class: Pathway map

Deoxyribonucleotide biosynthesis, ADP/GDP/CDP/UDP => dATP/dGTP/dCTP/dUTP (module M00053, complete in this genome)
1) ADP => dADP. dADP + Thioredoxin disulfide + H2O <=> Thioredoxin + ADP (R02017, EC 1.17.4.1). Catalysed by ribonucleoside-diphosphate reductase alpha chain: FK178_04865, FK178_13235; ribonucleoside-diphosphate reductase beta chain: FK178_13240.
2) dADP <=> dATP. ATP + dADP <=> ADP + dATP (R01137, EC 2.7.4.6). Catalysed by nucleoside-diphosphate kinase: FK178_06605.
3) New starting compound: GDP => dGDP. dGDP + Thioredoxin disulfide + H2O <=> GDP + Thioredoxin (R02019, EC 1.17.4.1). Catalysed by ribonucleoside-diphosphate reductase alpha chain: FK178_04865, FK178_13235; ribonucleoside-diphosphate reductase beta chain: FK178_13240.
4) dGDP <=> dGTP. ATP + dGDP <=> ADP + dGTP (R01857, EC 2.7.4.6). Catalysed by nucleoside-diphosphate kinase: FK178_06605.
5) New starting compound: CDP => dCDP. dCDP + Thioredoxin disulfide + H2O <=> Thioredoxin + CDP (R02024, EC 1.17.4.1). Catalysed by ribonucleoside-diphosphate reductase alpha chain: FK178_04865, FK178_13235; ribonucleoside-diphosphate reductase beta chain: FK178_13240.
6) dCDP <=> dCTP. ATP + dCDP <=> ADP + dCTP (R02326, EC 2.7.4.6). Catalysed by nucleoside-diphosphate kinase: FK178_06605.
7) New starting compound: UDP <=> dUDP. dUDP + Thioredoxin disulfide + H2O <=> Thioredoxin + UDP (R02018, EC 1.17.4.1). Catalysed by ribonucleoside-diphosphate reductase alpha chain: FK178_04865, FK178_13235; ribonucleoside-diphosphate reductase beta chain: FK178_13240.
8) dUDP <=> dUTP. ATP + dUDP <=> ADP + dUTP (R02331, EC 2.7.4.6). Catalysed by nucleoside-diphosphate kinase: FK178_06605.

Guanine ribonucleotide biosynthesis, IMP => GDP,GTP (module M00050, complete in this genome)
1) IMP => Xanthosine 5'-phosphate. IMP + NAD+ + H2O <=> Xanthosine 5'-phosphate + NADH + H+ (R01130, EC 1.1.1.205). Catalysed by IMP dehydrogenase: guaB (FK178_00645).
2) Xanthosine 5'-phosphate => GMP. ATP + Xanthosine 5'-phosphate + Ammonia <=> AMP + Diphosphate + GMP (R01230, EC 6.3.5.2). Catalysed by GMP synthase (glutamine-hydrolysing): guaA (FK178_07070). Alternatively: ATP + Xanthosine 5'-phosphate + L-Glutamine + H2O <=> AMP + Diphosphate + GMP + L-Glutamate (R01231, EC 6.3.5.2). Catalysed by GMP synthase (glutamine-hydrolysing): guaA.
3) GMP <=> GDP. ATP + GMP <=> ADP + GDP (R00332, EC 2.7.4.8). Catalysed by guanylate kinase: FK178_12810.
4) GDP <=> GTP. ATP + GDP <=> ADP + GTP (R00330, EC 2.7.4.6). Catalysed by nucleoside-diphosphate kinase: FK178_06605.

Pyrimidine ribonucleotide biosynthesis, UMP => UDP/UTP,CDP/CTP (module M00052, complete in this genome)
1) UMP <=> UDP. ATP + UMP <=> ADP + UDP (R00158, EC 2.7.4.22). Catalysed by uridylate kinase: FK178_13885.
2) UDP <=> UTP. ATP + UDP <=> ADP + UTP (R00156, EC 2.7.4.6). Catalysed by nucleoside-diphosphate kinase: FK178_06605.
3) UTP => CTP. ATP + UTP + Ammonia <=> ADP + Orthophosphate + CTP (R00571, EC 6.3.4.2). Catalysed by CTP synthase: FK178_07025. Alternatively: ATP + UTP + L-Glutamine + H2O <=> ADP + Orthophosphate + CTP + L-Glutamate (R00573, EC 6.3.4.2). Catalysed by CTP synthase: FK178_07025.
4) CTP <=> CDP. ATP + CDP <=> ADP + CTP (R00570, EC 2.7.4.6). Catalysed by nucleoside-diphosphate kinase: FK178_06605.

Adenine ribonucleotide biosynthesis, IMP => ADP,ATP (module M00049, complete in this genome)
1) IMP => N6-(1,2-Dicarboxyethyl)-AMP. GTP + IMP + L-Aspartate <=> GDP + Orthophosphate + N6-(1,2-Dicarboxyethyl)-AMP (R01135, EC 6.3.4.4). Catalysed by adenylosuccinate synthase: FK178_06670.
2) N6-(1,2-Dicarboxyethyl)-AMP => AMP. N6-(1,2-Dicarboxyethyl)-AMP <=> Fumarate + AMP (R01083, EC 4.3.2.2). Catalysed by adenylosuccinate lyase: purB (FK178_05660).
3) AMP <=> ADP. ATP + AMP <=> 2 ADP (R00127, EC 2.7.4.3). Catalysed by adenylate kinase: FK178_14425.
4) ADP <=> ATP. ATP + NDP <=> ADP + Nucleoside triphosphate (R00331, EC 2.7.4.6). Catalysed by nucleoside-diphosphate kinase: FK178_06605.

Pyrimidine deoxyribonucleotide biosynthesis, UDP => dTTP (module M00938, partly present)
1) UDP <=> dUDP. Reaction R02018 (FK178_04865, FK178_13235, FK178_13240), as in step 7 of module M00053.
2) dUDP <=> dUTP. Reaction R02331 (FK178_06605), as in step 8 of module M00053.
3) dUTP => dUMP. dUTP + H2O <=> dUMP + Diphosphate (R02100, EC 3.6.1.23). Catalysed by dUTP diphosphatase: FK178_12590.
4) dUMP => dTMP. dUMP + 5,10-Methylenetetrahydrofolate <=> Dihydrofolate + dTMP (R02101, EC 2.1.1.45). Catalysed by thymidylate synthase: FK178_09535.
5) dTMP => dTDP. Reaction R02094. No gene is listed for this step.
6) dTDP <=> dTTP. ATP + dTDP <=> ADP + dTTP (R02093, EC 2.7.4.6). Catalysed by nucleoside-diphosphate kinase: FK178_06605.

Guanine ribonucleotide degradation, GMP => Urate (module M00959, partly present)
1) GMP => Guanosine. GMP + H2O <=> Guanosine + Orthophosphate (R01227, EC 3.1.3.5). Catalysed by 5'-nucleotidase: FK178_00990; 5'/3'-nucleotidase: surE (FK178_06410), surE (FK178_10875).
2) Guanosine <=> Guanine. Guanosine + Orthophosphate <=> Guanine + alpha-D-Ribose 1-phosphate (R02147, EC 2.4.2.1). Catalysed by purine-nucleoside phosphorylase: FK178_11025; purine-nucleoside phosphorylase: deoD (FK178_04475).
3) Guanine => Xanthine. Reaction R01676. No gene is listed for this step.
4) Xanthine => Urate. Reaction R02103 or R02107. No gene is listed for this step.

Further reactions
* IMP => Inosine. IMP + H2O <=> Inosine + Orthophosphate (R01126, EC 3.1.3.5). Catalysed by 5'-nucleotidase: FK178_00990; 5'/3'-nucleotidase: surE.
* AMP => Adenosine. AMP + H2O <=> Adenosine + Orthophosphate (R00183, EC 3.1.3.5). Catalysed by 5'-nucleotidase: FK178_00990; 5'/3'-nucleotidase: surE.
* Inosine <=> Hypoxanthine. Inosine + Orthophosphate <=> Hypoxanthine + alpha-D-Ribose 1-phosphate (R01863, EC 2.4.2.1). Catalysed by purine-nucleoside phosphorylase: FK178_11025; purine-nucleoside phosphorylase: deoD.
* Adenine <=> AMP. AMP + Diphosphate <=> Adenine + 5-Phospho-alpha-D-ribose 1-diphosphate (R00190, EC 2.4.2.7). Catalysed by adenine phosphoribosyltransferase: FK178_08985.
* dGTP => Deoxyguanosine. dGTP + H2O <=> Deoxyguanosine + Triphosphate (R01856, EC 3.1.5.1). Catalysed by dGTPase: dgt (FK178_13225).
* dGMP => Deoxyguanosine. dGMP + H2O <=> Deoxyguanosine + Orthophosphate (R01968, EC 3.1.3.5). Catalysed by 5'-nucleotidase: FK178_00990; 5'/3'-nucleotidase: surE.
* Deoxyguanosine <=> Guanine. Deoxyguanosine + Orthophosphate <=> Guanine + 2-Deoxy-D-ribose 1-phosphate (R01969, EC 2.4.2.1). Catalysed by purine-nucleoside phosphorylase: FK178_11025; purine-nucleoside phosphorylase: deoD.
* dGMP <=> dGDP. ATP + dGMP <=> ADP + dGDP (R02090, EC 2.7.4.8). Catalysed by guanylate kinase: FK178_12810.
* Uracil => UMP. UMP + Diphosphate <=> Uracil + 5-Phospho-alpha-D-ribose 1-diphosphate (R00966, EC 2.4.2.9). Catalysed by uracil phosphoribosyltransferase: FK178_03945; pyrimidine operon attenuation protein / uracil phosphoribosyltransferase: FK178_00735, pyrR (FK178_03295).
* UMP => Uridine. UMP + H2O <=> Uridine + Orthophosphate (R00963, EC 3.1.3.5). Catalysed by 5'-nucleotidase: FK178_00990; 5'/3'-nucleotidase: surE.
* Uridine => UMP. ATP + Uridine <=> ADP + UMP (R00964, EC 2.7.1.48). Catalysed by uridine kinase: FK178_06500.
* Uridine => UMP. GTP + Uridine <=> GDP + UMP (R00968, EC 2.7.1.48). Catalysed by uridine kinase: FK178_06500.
* Uridine <=> Uracil. Uridine + Orthophosphate <=> Uracil + alpha-D-Ribose 1-phosphate (R01876, EC 2.4.2.3). Catalysed by uridine phosphorylase: FK178_04145.
* CMP => Cytidine. CMP + H2O <=> Cytidine + Orthophosphate (R00511, EC 3.1.3.5). Catalysed by 5'-nucleotidase: FK178_00990; 5'/3'-nucleotidase: surE.
* Cytidine => CMP. ATP + Cytidine <=> ADP + CMP (R00513, EC 2.7.1.48). Catalysed by uridine kinase: FK178_06500.
* CMP <=> CDP. ATP + CMP <=> ADP + CDP (R00512, EC 2.7.4.25). Catalysed by CMP/dCMP kinase: FK178_03280.
* Cytidine => CMP. GTP + Cytidine <=> GDP + CMP (R00517, EC 2.7.1.48). Catalysed by uridine kinase: FK178_06500.
* Cytidine => Uridine. Cytidine + H2O <=> Uridine + Ammonia (R01878, EC 3.5.4.5). Catalysed by cytidine deaminase: cdd (FK178_14320).
* dCMP => dUMP. dCMP + H2O <=> dUMP + Ammonia (R01663, EC 3.5.4.12). Catalysed by dCMP deaminase: FK178_13290.
* dUMP => Deoxyuridine. dUMP + H2O <=> Deoxyuridine + Orthophosphate (R02102, EC 3.1.3.5). Catalysed by 5'-nucleotidase: FK178_00990; 5'/3'-nucleotidase: surE.
* Deoxyuridine => dUMP. ATP + Deoxyuridine <=> ADP + dUMP (R02099, EC 2.7.1.21). Catalysed by thymidine kinase: FK178_12040.
* dCMP => Deoxycytidine. dCMP + H2O <=> Deoxycytidine + Orthophosphate (R01664, EC 3.1.3.5). Catalysed by 5'-nucleotidase: FK178_00990; 5'/3'-nucleotidase: surE.
* Deoxycytidine => dCMP. ATP + Deoxycytidine <=> ADP + dCMP (R01666, EC 2.7.1.74). Catalysed by deoxyadenosine/deoxycytidine kinase: FK178_09460.
* dCMP <=> dCDP. ATP + dCMP <=> ADP + dCDP (R01665, EC 2.7.4.25). Catalysed by CMP/dCMP kinase: FK178_03280.
* Deoxycytidine => Deoxyuridine. Deoxycytidine + H2O <=> Deoxyuridine + Ammonia (R02485, EC 3.5.4.5). Catalysed by cytidine deaminase: cdd.
* dTMP => Thymidine. dTMP + H2O <=> Thymidine + Orthophosphate (R01569, EC 3.1.3.5). Catalysed by 5'-nucleotidase: FK178_00990; 5'/3'-nucleotidase: surE.
* Thymidine => dTMP. ATP + Thymidine <=> ADP + dTMP (R01567, EC 2.7.1.21). Catalysed by thymidine kinase: FK178_12040.
* Thymidine <=> Thymine. Thymidine + Orthophosphate <=> Thymine + 2-Deoxy-D-ribose 1-phosphate (R01570, EC 2.4.2.4). Catalysed by thymidine phosphorylase: FK178_05175.
* dTTP => dTMP. dTTP + H2O <=> dTMP + Diphosphate (R11323, EC 3.6.1.-). Catalysed by nucleoside triphosphate pyrophosphatase: maf (FK178_03480).
* Adenosine <=> Adenine. Adenosine + Orthophosphate <=> Adenine + alpha-D-Ribose 1-phosphate (R01561, EC 2.4.2.1). Catalysed by purine-nucleoside phosphorylase: FK178_11025; purine-nucleoside phosphorylase: deoD.
* Xanthosine 5'-phosphate => Xanthosine. Xanthosine 5'-phosphate + H2O <=> Xanthosine + Orthophosphate (R02719, EC 3.1.3.5). Catalysed by 5'-nucleotidase: FK178_00990; 5'/3'-nucleotidase: surE.
* Xanthosine <=> Xanthine. Xanthosine + Orthophosphate <=> Xanthine + alpha-D-Ribose 1-phosphate (R02297, EC 2.4.2.1). Catalysed by purine-nucleoside phosphorylase: FK178_11025; purine-nucleoside phosphorylase: deoD.
* UTP => UMP. UTP + H2O <=> UMP + Diphosphate (R00662, EC 3.6.1.-). Catalysed by nucleoside triphosphate pyrophosphatase: maf.
* CTP => CMP. CTP + H2O <=> CMP + Diphosphate (R00515, EC 3.6.1.-). Catalysed by nucleoside triphosphate pyrophosphatase: maf.
* XTP => Xanthosine 5'-phosphate. XTP + H2O <=> Xanthosine 5'-phosphate + Diphosphate (R02720, EC 3.6.1.66). Catalysed by XTP/dITP diphosphohydrolase: FK178_03045.
* dIDP <=> dITP. ATP + dIDP <=> ADP + dITP (R03530, EC 2.7.4.6). Catalysed by nucleoside-diphosphate kinase: FK178_06605.
* dITP => 2'-Deoxyinosine 5'-phosphate. dITP + H2O <=> 2'-Deoxyinosine 5'-phosphate + Diphosphate (R03531, EC 3.6.1.66). Catalysed by XTP/dITP diphosphohydrolase: FK178_03045.
* 2'-Deoxyinosine 5'-phosphate => Deoxyinosine. 2'-Deoxyinosine 5'-phosphate + H2O <=> Deoxyinosine + Orthophosphate (R12958, EC 3.1.3.5). Catalysed by 5'-nucleotidase: FK178_00990; 5'/3'-nucleotidase: surE.
* Deoxyinosine <=> Hypoxanthine. Deoxyinosine + Orthophosphate <=> Hypoxanthine + 2-Deoxy-D-ribose 1-phosphate (R02748, EC 2.4.2.1). Catalysed by purine-nucleoside phosphorylase: FK178_11025; purine-nucleoside phosphorylase: deoD.
* IDP <=> ITP. ATP + IDP <=> ADP + ITP (R00722, EC 2.7.4.6). Catalysed by nucleoside-diphosphate kinase: FK178_06605.
* dAMP <=> dADP. ATP + dAMP <=> ADP + dADP (R01547, EC 2.7.4.3). Catalysed by adenylate kinase: FK178_14425.
* dAMP => Deoxyadenosine. dAMP + H2O <=> Deoxyadenosine + Orthophosphate (R02088, EC 3.1.3.5). Catalysed by 5'-nucleotidase: FK178_00990; 5'/3'-nucleotidase: surE.
* Deoxyadenosine => dAMP. ATP + Deoxyadenosine <=> ADP + dAMP (R02089, EC 2.7.1.76). Catalysed by deoxyadenosine/deoxycytidine kinase: FK178_09460.
* Deoxyadenosine <=> Adenine. Deoxyadenosine + Orthophosphate <=> Adenine + 2-Deoxy-D-ribose 1-phosphate (R02557, EC 2.4.2.1). Catalysed by purine-nucleoside phosphorylase: FK178_11025; purine-nucleoside phosphorylase: deoD.

Modules complete in this genome
* Adenine ribonucleotide biosynthesis, IMP => ADP,ATP (M00049)
* Guanine ribonucleotide biosynthesis, IMP => GDP,GTP (M00050)
* Pyrimidine ribonucleotide biosynthesis, UMP => UDP/UTP,CDP/CTP (M00052)
* Deoxyribonucleotide biosynthesis, ADP/GDP/CDP/UDP => dATP/dGTP/dCTP/dUTP (M00053)
